Pathway: Metabolic pathways - Rhodoferax lithotrophicus (part 2 of 2)
KEGG pathway rlh01100
Organism: Rhodoferax lithotrophicus (Prokaryotes > Bacteria > Betaproteobacteria > Rhodoferax)
The steps and any description are KEGG's general ones. This genome's genes are matched to them by orthology.
Only part of this genome's gene assignments is listed here.

Further reactions:
* Propanoyl-CoA <=> Propenoyl-CoA. Electron-transferring flavoprotein + Propanoyl-CoA <=> Reduced electron-transferring flavoprotein + Propenoyl-CoA (R04432, EC 1.3.8.1). Catalysed by butyryl-CoA dehydrogenase: MIZ03_4304.
* 2-Hydroxy-5-carboxymethylmuconate semialdehyde <=> 5-Carboxymethyl-2-hydroxymuconate. 2-Hydroxy-5-carboxymethylmuconate semialdehyde + NAD+ + H2O <=> 5-Carboxymethyl-2-hydroxymuconate + NADH + H+ (R04418, EC 1.1.1.312). Catalysed by 2-hydroxy-4-carboxymuconate semialdehyde hemiacetal dehydrogenase: MIZ03_2384.
* Molybdopterin <=> Adenylated molybdopterin. ATP + Molybdopterin <=> Diphosphate + Adenylated molybdopterin (R09726, EC 2.7.7.75). Catalysed by molybdopterin adenylyltransferase: MIZ03_3130.
* GDP-mannose <=> GDP-4-dehydro-6-deoxy-D-mannose. GDP-mannose <=> GDP-4-dehydro-6-deoxy-D-mannose + H2O (R00888, EC 4.2.1.47). Catalysed by GDPmannose 4,6-dehydratase: MIZ03_2250.
* gamma-L-Glutamylputrescine <=> gamma-Glutamyl-gamma-aminobutyraldehyde. gamma-L-Glutamylputrescine + H2O + Oxygen <=> gamma-Glutamyl-gamma-aminobutyraldehyde + Ammonia + Hydrogen peroxide (R07415, EC 1.4.3.-). Catalysed by gamma-glutamylputrescine oxidase: MIZ03_2681.
* 3-Deoxy-D-manno-octulosonate <=> CMP-3-deoxy-D-manno-octulosonate. CTP + 3-Deoxy-D-manno-octulosonate <=> Diphosphate + CMP-3-deoxy-D-manno-octulosonate (R03351, EC 2.7.7.38). Catalysed by 3-deoxy-manno-octulosonate cytidylyltransferase (CMP-KDO synthetase): MIZ03_1231.
* Sulfate <=> Adenylyl sulfate. ATP + Sulfate <=> Diphosphate + Adenylyl sulfate (R00529, EC 2.7.7.4). Catalysed by sulfate adenylyltransferase subunit 1: MIZ03_3416; sulfate adenylyltransferase subunit 2: MIZ03_3414.
* 3'-Phosphoadenylyl sulfate <=> Sulfite. Thioredoxin + 3'-Phosphoadenylyl sulfate <=> Thioredoxin disulfide + Sulfite + Adenosine 3',5'-bisphosphate (R02021, EC 1.8.4.8). Catalysed by phosphoadenosine phosphosulfate reductase: MIZ03_3413.
* (R)-2-Methylmalate <=> 2-Methylmaleate. (R)-2-Methylmalate <=> 2-Methylmaleate + H2O (R03896, EC 4.2.1.35). Catalysed by 3-isopropylmalate/(R)-2-methylmalate dehydratase large subunit: MIZ03_3483.
* 2-Methylmaleate <=> D-erythro-3-Methylmalate. 2-Methylmaleate + H2O <=> D-erythro-3-Methylmalate (R03898, EC 4.2.1.35). Catalysed by 3-isopropylmalate/(R)-2-methylmalate dehydratase large subunit: MIZ03_3483.
* Dihydrolipoylprotein <=> Lipoylprotein. Dihydrolipoylprotein + NAD+ <=> Lipoylprotein + NADH + H+ (R03815, EC 1.8.1.4). Catalysed by dihydrolipoyl dehydrogenase: MIZ03_2547.
* UDP-alpha-D-galactose <=> UDP-glucose. UDP-glucose <=> UDP-alpha-D-galactose (R00291, EC 5.1.3.2). Catalysed by UDP-glucose 4-epimerase: MIZ03_2154.
* dTDP-4-oxo-6-deoxy-D-glucose <=> dTDP-4-amino-4,6-dideoxy-D-glucose. dTDP-4-amino-4,6-dideoxy-D-glucose + 2-Oxoglutarate <=> dTDP-4-oxo-6-deoxy-D-glucose + L-Glutamate (R02773, EC 2.6.1.33). Catalysed by dTDP-4-amino-4,6-dideoxy-D-glucose transaminase: MIZ03_3793.
* D-glycero-alpha-D-manno-Heptose 1,7-bisphosphate <=> D-glycero-alpha-D-manno-Heptose 1-phosphate. D-glycero-alpha-D-manno-Heptose 1,7-bisphosphate + H2O <=> D-glycero-alpha-D-manno-Heptose 1-phosphate + Orthophosphate (R09771, EC 3.1.3.83). Catalysed by D-glycero-D-manno-heptose 1,7-bisphosphate phosphatase: MIZ03_3911.
* 3-(Methylthio)propanoyl-CoA <=> 3-(Methylthio)acryloyl-CoA. 3-(Methylthio)propanoyl-CoA + Acceptor <=> 3-(Methylthio)acryloyl-CoA + Reduced acceptor (R11130, EC 1.3.99.41). Catalysed by 3-(methylsulfanyl)propanoyl-CoA dehydrogenase: MIZ03_0431, MIZ03_2022.
* O-Phospho-L-serine <=> L-Serine. O-Phospho-L-serine + H2O <=> L-Serine + Orthophosphate (R00582, EC 3.1.3.3). Catalysed by phosphoserine phosphatase: MIZ03_2424.
* Toluene <=> Benzyl alcohol. Benzyl alcohol + 2 Oxidized ferredoxin + H2O <=> Toluene + Oxygen + 2 Reduced ferredoxin + 2 H+ (R02550, EC 1.14.15.26, 1.14.13.-). Catalysed by toluene monooxygenase system ferredoxin subunit: MIZ03_1050.
* L-Arogenate <=> L-Phenylalanine. L-Arogenate <=> L-Phenylalanine + H2O + CO2 (R00691, EC 4.2.1.51). Catalysed by chorismate mutase / prephenate dehydratase: MIZ03_1453.
* Starch <=> D-Glucose 1-phosphate. Starch + Orthophosphate <=> Amylose + D-Glucose 1-phosphate (R02111, EC 2.4.1.1). Catalysed by 4-alpha-glucanotransferase: MIZ03_4059.
* Ubiquinone + NADH + H+ => Ubiquinol + NAD+. Ubiquinone + NADH + H+ + 4 H+ <=> Ubiquinol + NAD+ + 4 H+ (R11945, EC 7.1.1.2). Catalysed by NADH-quinone oxidoreductase subunit K: MIZ03_1682.
* 2-Oxoadipate <=> Glutaryl-CoA. 2-Oxoadipate + CoA + NAD+ <=> Glutaryl-CoA + CO2 + NADH + H+ (R01933, EC 1.2.1.-). Catalysed by dihydrolipoyl dehydrogenase: MIZ03_2547.
* 3-Oxostearoyl-[acp] <=> (3R)-3-Hydroxyoctadecanoyl-[acyl-carrier protein]. 3-Oxostearoyl-[acp] + NADPH + H+ <=> (3R)-3-Hydroxyoctadecanoyl-[acyl-carrier protein] + NADP+ (R07763, EC 1.1.1.100). Catalysed by 3-oxoacyl-[acyl-carrier protein] reductase: MIZ03_3669.
* Propanoyl-CoA <=> Enzyme N6-(S-propyldihydrolipoyl)lysine. Propanoyl-CoA + Enzyme N6-(dihydrolipoyl)lysine <=> CoA + Enzyme N6-(S-propyldihydrolipoyl)lysine (R10998, EC 2.3.1.168). Catalysed by 2-oxoisovalerate dehydrogenase E2 component (dihydrolipoyl transacylase): MIZ03_3762.
* 2,5-Dichloro-4-oxohex-2-enedioate <=> 2,5-Dichloro-carboxymethylenebut-2-en-4-olide. 2,5-Dichloro-carboxymethylenebut-2-en-4-olide + H2O <=> 2,5-Dichloro-4-oxohex-2-enedioate (R06835, EC 3.1.1.45). Catalysed by carboxymethylenebutenolidase: MIZ03_3690.
* 2-Oxoglutarate <=> L-Glutamate. 2 L-Glutamate + NADP+ <=> L-Glutamine + 2-Oxoglutarate + NADPH + H+ (R00114, EC 1.4.1.13). Catalysed by glutamate synthase (NADPH) large chain: MIZ03_3562.
* Glyoxylate <=> Glycolate. Glycolate + Acceptor <=> Glyoxylate + Reduced acceptor (R00476, EC 1.1.99.14). Catalysed by glycolate dehydrogenase iron-sulfur subunit: MIZ03_4418.
* Pyruvate <=> (S)-Lactate. (S)-Lactate + 2 Ferricytochrome c <=> Pyruvate + 2 Ferrocytochrome c + 2 H+ (R00196, EC 1.1.2.3). Catalysed by L-lactate dehydrogenase (cytochrome): MIZ03_0549.
* Pyruvate <=> Acetyl-CoA. Pyruvate + CoA + NAD+ <=> Acetyl-CoA + CO2 + NADH + H+ (R00209, EC 1.2.1.104). Catalysed by dihydrolipoyl dehydrogenase: MIZ03_2547.
* 2-Oxoglutarate <=> Succinyl-CoA. 2-Oxoglutarate + CoA + NAD+ <=> Succinyl-CoA + CO2 + NADH + H+ (R08549, EC 1.2.1.105). Catalysed by dihydrolipoyl dehydrogenase: MIZ03_2547.
* (3S)-Citramalyl-CoA <=> (S)-2-Methylmalate. Succinyl-CoA + (S)-2-Methylmalate <=> Succinate + (3S)-Citramalyl-CoA (R03154, EC 2.8.3.22). Catalysed by itaconate CoA-transferase: MIZ03_1353.
* 2-Hydroxy-6-oxoocta-2,4,7-trienoate <=> 3-Vinylcatechol. 3-Vinylcatechol + Oxygen <=> 2-Hydroxy-6-oxoocta-2,4,7-trienoate (R05404, EC 1.13.11.2). Catalysed by catechol 2,3-dioxygenase: MIZ03_1018.
* 2-Methylpropanoyl-CoA <=> 2-Methylprop-2-enoyl-CoA. 2-Methylpropanoyl-CoA + Acceptor <=> 2-Methylprop-2-enoyl-CoA + Reduced acceptor (R02661, EC 1.3.8.1). Catalysed by butyryl-CoA dehydrogenase: MIZ03_4304.
* 2-Methylpropanoyl-CoA <=> [Dihydrolipoyllysine-residue (2-methylpropanoyl)transferase] S-(2-methylpropanoyl)dihydrolipoyllysine. 2-Methylpropanoyl-CoA + Enzyme N6-(dihydrolipoyl)lysine <=> CoA + [Dihydrolipoyllysine-residue (2-methylpropanoyl)transferase] S-(2-methylpropanoyl)dihydrolipoyllysine (R02662, EC 2.3.1.168). Catalysed by 2-oxoisovalerate dehydrogenase E2 component (dihydrolipoyl transacylase): MIZ03_3762.
* Maleylpyruvate <=> 3-Fumarylpyruvate (R03868, EC 5.2.1.4). Catalysed by maleylpyruvate isomerase: MIZ03_2029.
* Itaconate <=> Itaconyl-CoA. ATP + Itaconate + CoA <=> ADP + Orthophosphate + Itaconyl-CoA (R02404, EC 6.2.1.5). Catalysed by succinyl-CoA synthetase alpha subunit: MIZ03_4505.
* Itaconate <=> Itaconyl-CoA. Succinyl-CoA + Itaconate <=> Succinate + Itaconyl-CoA (R02407, EC 2.8.3.-). Catalysed by itaconate CoA-transferase: MIZ03_1353.
* D-Fructose 6-phosphate <=> D-Fructose 1,6-bisphosphate. Diphosphate + D-Fructose 6-phosphate <=> Orthophosphate + D-Fructose 1,6-bisphosphate (R00764, EC 2.7.1.90). Catalysed by ATP-dependent phosphofructokinase / diphosphate-dependent phosphofructokinase: MIZ03_0178.
* GTP <=> Guanosine 3'-diphosphate 5'-triphosphate. ATP + GTP <=> AMP + Guanosine 3'-diphosphate 5'-triphosphate (R00429, EC 2.7.6.5). Catalysed by GTP diphosphokinase / guanosine-3',5'-bis(diphosphate) 3'-diphosphatase: MIZ03_0936.
* Guanosine 3',5'-bis(diphosphate) <=> GDP. Guanosine 3',5'-bis(diphosphate) + H2O <=> GDP + Diphosphate (R00336, EC 3.1.7.2). Catalysed by GTP diphosphokinase / guanosine-3',5'-bis(diphosphate) 3'-diphosphatase: MIZ03_0936.
* GTP <=> 3',5'-Cyclic GMP. GTP <=> 3',5'-Cyclic GMP + Diphosphate (R00434, EC 4.6.1.1). Catalysed by adenylate cyclase: MIZ03_2577.
* dGTP <=> Deoxyguanosine. dGTP + H2O <=> Deoxyguanosine + Triphosphate (R01856, EC 3.1.5.1). Catalysed by dGTPase: MIZ03_3567.
* P1,P4-Bis(5'-adenosyl)tetraphosphate <=> ADP. P1,P4-Bis(5'-adenosyl)tetraphosphate + H2O <=> 2 ADP (R00125, EC 3.6.1.41). Catalysed by bis(5'-nucleosyl)-tetraphosphatase (symmetrical): MIZ03_1596.
* ATP <=> 3',5'-Cyclic AMP. ATP <=> 3',5'-Cyclic AMP + Diphosphate (R00089, EC 4.6.1.1). Catalysed by adenylate cyclase: MIZ03_2577.
* Methanesulfonic acid <=> Sulfite. Methanesulfonic acid + NADH + H+ + Oxygen <=> Formaldehyde + NAD+ + Sulfite + H2O (R09513, EC 1.14.13.111). Catalysed by toluene monooxygenase system ferredoxin subunit: MIZ03_1050.
* Methanesulfonic acid <=> Sulfite. Methanesulfonic acid + Reduced FMN + Oxygen <=> FMN + Sulfite + H2O + Formaldehyde (R10206, EC 1.14.14.34, 1.14.14.5). Catalysed by FMN reductase: MIZ03_1481.
* 3-Methyl-2-oxobutanoic acid <=> L-Valine. L-Valine + Pyruvate <=> 3-Methyl-2-oxobutanoic acid + L-Alanine (R01215, EC 2.6.1.66). Catalysed by alanine-synthesizing transaminase: MIZ03_2315.
* 2-Oxobutanoate <=> Propanoyl-CoA. 2 Oxidized ferredoxin + 2-Oxobutanoate + CoA <=> 2 Reduced ferredoxin + Propanoyl-CoA + CO2 + 2 H+ (R01199, EC 1.2.7.1). Catalysed by pyruvate ferredoxin oxidoreductase alpha subunit: MIZ03_1997.
* (S)-2-Methylbutanoyl-CoA <=> [Dihydrolipoyllysine-residue (2-methylpropanoyl)transferase] S-(2-methylbutanoyl)dihydrolipoyllysine. (S)-2-Methylbutanoyl-CoA + Enzyme N6-(dihydrolipoyl)lysine <=> CoA + [Dihydrolipoyllysine-residue (2-methylpropanoyl)transferase] S-(2-methylbutanoyl)dihydrolipoyllysine (R03174, EC 2.3.1.168). Catalysed by 2-oxoisovalerate dehydrogenase E2 component (dihydrolipoyl transacylase): MIZ03_3762.
* Uracil <=> Cytosine. Cytosine + H2O <=> Uracil + Ammonia (R00974, EC 3.5.4.1). Catalysed by cytosine/creatinine deaminase: MIZ03_3388.
* dUDP <=> dUMP. ATP + dUMP <=> ADP + dUDP (R02098, EC 2.7.4.9). Catalysed by dTMP kinase: MIZ03_2609.
* L-Lysine <=> (3S)-3,6-Diaminohexanoate (R00461, EC 5.4.3.2). Catalysed by lysine 2,3-aminomutase: MIZ03_1058.
* (3S)-3,6-Diaminohexanoate <=> (3S,5S)-3,5-Diaminohexanoate (R03275, EC 5.4.3.3). Catalysed by beta-lysine 5,6-aminomutase alpha subunit: MIZ03_1063; beta-lysine 5,6-aminomutase beta subunit: MIZ03_1064.
* (3S,5S)-3,5-Diaminohexanoate <=> (S)-5-Amino-3-oxohexanoic acid. (3S,5S)-3,5-Diaminohexanoate + H2O + NAD+ <=> (S)-5-Amino-3-oxohexanoic acid + Ammonia + NADH + H+ (R03349, EC 1.4.1.11). Catalysed by L-erythro-3,5-diaminohexanoate dehydrogenase: MIZ03_1059.
* (S)-5-Amino-3-oxohexanoic acid <=> L-3-Aminobutyryl-CoA. (S)-5-Amino-3-oxohexanoic acid + Acetyl-CoA <=> L-3-Aminobutyryl-CoA + Acetoacetate (R10564, EC 2.3.1.247). Catalysed by 3-keto-5-aminohexanoate cleavage enzyme: MIZ03_1066.
* L-3-Aminobutyryl-CoA <=> Crotonoyl-CoA. L-3-Aminobutyryl-CoA <=> Crotonoyl-CoA + Ammonia (R03030, EC 4.3.1.14). Catalysed by 3-aminobutyryl-CoA ammonia-lyase: MIZ03_1065.
* D-Lysine <=> (2R,5S)-2,5-Diaminohexanoate (R02852, EC 5.4.3.3). Catalysed by beta-lysine 5,6-aminomutase alpha subunit: MIZ03_1063; beta-lysine 5,6-aminomutase beta subunit: MIZ03_1064.
* Heme <=> Heme O. Heme + H2O + trans,trans-Farnesyl diphosphate <=> Heme O + Diphosphate (R07411, EC 2.5.1.141). Catalysed by heme o synthase: MIZ03_3738.
* UMP <=> Uracil. UMP + Diphosphate <=> Uracil + 5-Phospho-alpha-D-ribose 1-diphosphate (R00966, EC 2.4.2.9). Catalysed by pyrimidine operon attenuation protein / uracil phosphoribosyltransferase: MIZ03_0919.
* 2-Polyprenyl-6-methoxy-1,4-benzoquinone <=> 2-Polyprenyl-3-methyl-6-methoxy-1,4-benzoquinone. 2-Polyprenyl-6-methoxy-1,4-benzoquinone + S-Adenosyl-L-methionine <=> 2-Polyprenyl-3-methyl-6-methoxy-1,4-benzoquinone + S-Adenosyl-L-homocysteine (R08774). Catalysed by demethylmenaquinone methyltransferase / 2-methoxy-6-polyprenyl-1,4-benzoquinol methylase: MIZ03_3425.
* Links Ubiquinol and Ubiquinone. 2 Ubiquinol + Oxygen + 4 H+ <=> 2 Ubiquinone + 2 H2O + 4 H+ (R11325, EC 7.1.1.7). Catalysed by cytochrome bd ubiquinol oxidase subunit II: MIZ03_0289.
* meso-2,6-Diaminoheptanedioate <=> UDP-N-acetylmuramoyl-L-alanyl-gamma-D-glutamyl-meso-2,6-diaminopimelate. ATP + UDP-N-acetylmuramoyl-L-alanyl-D-glutamate + meso-2,6-Diaminoheptanedioate <=> ADP + Orthophosphate + UDP-N-acetylmuramoyl-L-alanyl-gamma-D-glutamyl-meso-2,6-diaminopimelate (R02788, EC 6.3.2.13). Catalysed by UDP-N-acetylmuramoyl-L-alanyl-D-glutamate--2,6-diaminopimelate ligase: MIZ03_4164.
* O-Succinyl-L-homoserine <=> L-Homocysteine. O-Succinyl-L-homoserine + Hydrogen sulfide <=> L-Homocysteine + Succinate (R01288, EC 2.5.1.-). Catalysed by O-succinylhomoserine sulfhydrylase: MIZ03_2980.
* Benzoyl-CoA <=> Benzoate. ATP + Benzoate + CoA <=> AMP + Diphosphate + Benzoyl-CoA (R01422, EC 6.2.1.25). Catalysed by benzoate-CoA ligase: MIZ03_2348.
* Phenylacetyl-CoA <=> Phenylacetic acid. Phenylacetyl-CoA + H2O <=> Phenylacetic acid + CoA (R09840, EC 3.1.2.-). Catalysed by acyl-CoA thioesterase: MIZ03_4668.
* NAD+ <=> NADP+. NADPH + NAD+ + H+ <=> NADP+ + NADH + H+ (R13176, EC 7.1.1.1). Catalysed by proton-translocating NAD(P)+ transhydrogenase subunit beta: MIZ03_4009.
* 2,3-Dihydroxytoluene <=> 2-Hydroxy-6-keto-2,4-heptadienoate. 2,3-Dihydroxytoluene + Oxygen <=> 2-Hydroxy-6-keto-2,4-heptadienoate (R04089, EC 1.13.11.2). Catalysed by catechol 2,3-dioxygenase: MIZ03_1018.
* Formate <=> CO2. Formate + NAD+ <=> H+ + CO2 + NADH (R00519, EC 1.17.1.9). Catalysed by formate dehydrogenase iron-sulfur subunit: MIZ03_3063; formate dehydrogenase subunit gamma: MIZ03_1310.
* Toluene <=> 4-Cresol. Toluene + NADH + H+ + Oxygen <=> 4-Cresol + NAD+ + H2O (R05666, EC 1.14.13.236). Catalysed by toluene monooxygenase system ferredoxin subunit: MIZ03_1050.
* HCO3- <=> CO2. HCO3- + H+ <=> CO2 + H2O (R10092, EC 4.2.1.1). Catalysed by carbonic anhydrase: MIZ03_3903; carbonic anhydrase: MIZ03_0557, MIZ03_1212.
* Maltose <=> D-Glucose. Amylose + n D-Glucose <=> n Maltose (R05196, EC 2.4.1.25). Catalysed by 4-alpha-glucanotransferase: MIZ03_4059.
* 4a-Hydroxytetrahydrobiopterin <=> Dihydrobiopterin. 4a-Hydroxytetrahydrobiopterin <=> Dihydrobiopterin + H2O (R04734, EC 4.2.1.96). Catalysed by 4a-hydroxytetrahydrobiopterin dehydratase: MIZ03_3460.
* L-Ornithine <=> L-Proline. L-Ornithine <=> L-Proline + Ammonia (R00671, EC 4.3.1.12). Catalysed by ornithine cyclodeaminase: MIZ03_4023.
* Reduced FMN <=> FMN. Reduced FMN + NADP+ <=> FMN + NADPH + H+ (R05706, EC 1.5.1.38). Catalysed by FMN reductase: MIZ03_1481.
* 2-Hydroxy-5-carboxymethylmuconate semialdehyde <=> 5-Carboxymethyl-2-hydroxymuconate. 2-Hydroxy-5-carboxymethylmuconate semialdehyde + NADP+ + H2O <=> 5-Carboxymethyl-2-hydroxymuconate + NADPH + H+ (R04419, EC 1.1.1.312). Catalysed by 2-hydroxy-4-carboxymuconate semialdehyde hemiacetal dehydrogenase: MIZ03_2384.
* Molybdoenzyme molybdenum cofactor <=> Guanylyl molybdenum cofactor. Molybdoenzyme molybdenum cofactor + GTP <=> Guanylyl molybdenum cofactor + Diphosphate (R11581, EC 2.7.7.77). Catalysed by molybdenum cofactor guanylyltransferase: MIZ03_1720.
* D-Tagatose 6-phosphate <=> D-Tagatose 1,6-bisphosphate. D-Tagatose 6-phosphate + ATP <=> D-Tagatose 1,6-bisphosphate + ADP (R03236, EC 2.7.1.11). Catalysed by ATP-dependent phosphofructokinase / diphosphate-dependent phosphofructokinase: MIZ03_0178.
* Creatinine <=> Creatine. Creatinine + H2O <=> Creatine (R01884, EC 3.5.2.10). Catalysed by creatinine amidohydrolase: MIZ03_3726.
* Creatinine <=> N-Methylhydantoin. Creatinine + H2O <=> N-Methylhydantoin + Ammonia (R02922, EC 3.5.4.21). Catalysed by cytosine/creatinine deaminase: MIZ03_3388.
* sn-Glycerol 3-phosphate <=> Glycerone phosphate. sn-Glycerol 3-phosphate + NAD+ <=> Glycerone phosphate + NADH + H+ (R00842, EC 1.1.1.94). Catalysed by glycerol-3-phosphate dehydrogenase (NAD(P)+): MIZ03_1931.
* sn-Glycerol 3-phosphate <=> Glycerone phosphate. sn-Glycerol 3-phosphate + NADP+ <=> Glycerone phosphate + NADPH + H+ (R00844, EC 1.1.1.94). Catalysed by glycerol-3-phosphate dehydrogenase (NAD(P)+): MIZ03_1931.
* sn-Glycerol 3-phosphate <=> Glycerol. ATP + Glycerol <=> ADP + sn-Glycerol 3-phosphate (R00847, EC 2.7.1.30). Catalysed by glycerol kinase: MIZ03_0319.
* Glutathione <=> Cys-Gly. Glutathione + H2O <=> Cys-Gly + L-Glutamate (R00494, EC 3.4.19.13). Catalysed by gamma-glutamyltranspeptidase / glutathione hydrolase: MIZ03_0299.
* Glutathione <=> (5-L-Glutamyl)-L-amino acid. Glutathione + L-Amino acid <=> Cys-Gly + (5-L-Glutamyl)-L-amino acid (R01262, EC 2.3.2.2). Catalysed by gamma-glutamyltranspeptidase / glutathione hydrolase: MIZ03_0299.
* R-S-Glutathione <=> R-S-Cysteinylglycine. R-S-Glutathione + H2O <=> R-S-Cysteinylglycine + L-Glutamate (R03916, EC 2.3.2.2). Catalysed by gamma-glutamyltranspeptidase / glutathione hydrolase: MIZ03_0299.
* Formamide <=> Ammonia. Formamide + H2O <=> Formate + Ammonia (R00524, EC 3.5.1.49). Catalysed by formamidase: MIZ03_0663.
* Butanal <=> Butanoyl-CoA. Butanal + CoA + NAD+ <=> Butanoyl-CoA + NADH + H+ (R01172, EC 1.2.1.10, 1.2.1.87). Catalysed by acetaldehyde/propanal dehydrogenase: MIZ03_0649, MIZ03_1025.
* 5-Methylcytosine <=> Thymine. 5-Methylcytosine + H2O <=> Thymine + Ammonia (R01411, EC 3.5.4.1). Catalysed by cytosine/creatinine deaminase: MIZ03_3388.
* O-Acetyl-L-homoserine <=> L-Homoserine. Acetyl-CoA + L-Homoserine <=> CoA + O-Acetyl-L-homoserine (R01776, EC 2.3.1.31). Catalysed by homoserine O-acetyltransferase/O-succinyltransferase: MIZ03_4620.
* 3-Oxoacyl-[acyl-carrier protein] <=> (3R)-3-Hydroxyacyl-[acyl-carrier protein]. (3R)-3-Hydroxyacyl-[acyl-carrier protein] + NADP+ <=> 3-Oxoacyl-[acyl-carrier protein] + NADPH + H+ (R02767, EC 1.1.1.100). Catalysed by 3-oxoacyl-[acyl-carrier protein] reductase: MIZ03_3669.
* UDP-N-acetylmuramoyl-L-alanine <=> UDP-N-acetylmuramoyl-L-alanyl-D-glutamate. ATP + UDP-N-acetylmuramoyl-L-alanine + D-Glutamate <=> ADP + Orthophosphate + UDP-N-acetylmuramoyl-L-alanyl-D-glutamate (R02783, EC 6.3.2.9). Catalysed by UDP-N-acetylmuramoylalanine--D-glutamate ligase: MIZ03_4167.
* L-Selenocysteine <=> L-Alanine + Hydrogen selenide. L-Selenocysteine + Reduced acceptor <=> Hydrogen selenide + L-Alanine + Acceptor (R03599, EC 4.4.1.16). Catalysed by cysteine desulfurase / selenocysteine lyase: MIZ03_3277.
* 2-Methylbut-2-enoyl-CoA <=> (S)-2-Methylbutanoyl-CoA. (S)-2-Methylbutanoyl-CoA + Acceptor <=> 2-Methylbut-2-enoyl-CoA + Reduced acceptor (R03172, EC 1.3.8.1). Catalysed by butyryl-CoA dehydrogenase: MIZ03_4304.
* 2-Hydroxy-2-hydropyrone-4,6-dicarboxylate <=> 2-Pyrone-4,6-dicarboxylate. 2-Hydroxy-2-hydropyrone-4,6-dicarboxylate + NAD+ <=> 2-Pyrone-4,6-dicarboxylate + NADH + H+ (R04278, EC 1.1.1.312). Catalysed by 2-hydroxy-4-carboxymuconate semialdehyde hemiacetal dehydrogenase: MIZ03_2384.
* 2-Hydroxy-2-hydropyrone-4,6-dicarboxylate <=> 2-Pyrone-4,6-dicarboxylate. 2-Hydroxy-2-hydropyrone-4,6-dicarboxylate + NADP+ <=> 2-Pyrone-4,6-dicarboxylate + NADPH + H+ (R04279, EC 1.1.1.312). Catalysed by 2-hydroxy-4-carboxymuconate semialdehyde hemiacetal dehydrogenase: MIZ03_2384.
* 4-Carboxy-4-hydroxy-2-oxoadipate <=> (1E)-4-Oxobut-1-ene-1,2,4-tricarboxylate. 4-Carboxy-4-hydroxy-2-oxoadipate <=> (1E)-4-Oxobut-1-ene-1,2,4-tricarboxylate + H2O (R04478, EC 4.2.1.83). Catalysed by 4-oxalmesaconate hydratase: MIZ03_2370.
* cis-2-Chloro-4-carboxymethylenebut-2-en-1,4-olide <=> 2-Chloromaleylacetate. cis-2-Chloro-4-carboxymethylenebut-2-en-1,4-olide + H2O <=> 2-Chloromaleylacetate (R05511, EC 3.1.1.45). Catalysed by carboxymethylenebutenolidase: MIZ03_3690.
* 4-Chlorocatechol <=> 5-Chloro-2-hydroxymuconic semialdehyde. 4-Chlorocatechol + Oxygen <=> 5-Chloro-2-hydroxymuconic semialdehyde (R05406, EC 1.13.11.2). Catalysed by catechol 2,3-dioxygenase: MIZ03_1018.
* 4-Fluoromuconolactone <=> 2-Maleylacetate. 4-Fluoromuconolactone + H2O <=> 2-Maleylacetate + Hydrofluoric acid (R08121, EC 3.1.1.45). Catalysed by carboxymethylenebutenolidase: MIZ03_3690.
* (S)-2-Aminobutanoate <=> 2-Oxobutanoate. (S)-2-Aminobutanoate + 2-Oxoglutarate <=> 2-Oxobutanoate + L-Glutamate (R10991, EC 2.6.1.42). Catalysed by branched-chain amino acid aminotransferase: MIZ03_0400.
* H. pylori KDO2-lipid IVA <=> Stearoyl-KDO2-lipid IVA. Octadecanoyl-[acyl-carrier protein] + H. pylori KDO2-lipid IVA <=> Stearoyl-KDO2-lipid IVA + Acyl-carrier protein (R12193, EC 2.3.1.-). Catalysed by Kdo2-lipid IVA lauroyltransferase/acyltransferase: MIZ03_3583.

Other genes on the map:
* MIZ03_4792: ATP synthase gamma chain [K02115]
* MIZ03_4163: peptidoglycan D,D-transpeptidase PenA [K03587; EC 3.4.16.4]
* MIZ03_3975: monofunctional biosynthetic peptidoglycan transglycosylase [K03814; EC 2.4.99.28]

Modules complete in this genome:
* Valine/isoleucine biosynthesis, pyruvate => valine / 2-oxobutanoate => isoleucine (M00019)
* Cysteine biosynthesis, serine => cysteine (M00021)
* Shikimate pathway, phosphoenolpyruvate + erythrose-4P => chorismate (M00022)
* Tryptophan biosynthesis, chorismate => tryptophan (M00023)
* Phenylalanine biosynthesis, chorismate => phenylpyruvate => phenylalanine (M00024)
* Tyrosine biosynthesis, chorismate => HPP => tyrosine (M00025)
* Histidine biosynthesis, PRPP => histidine (M00026)
* De novo purine biosynthesis, PRPP + glutamine => IMP (M00048)
* Leucine degradation, leucine => acetoacetate + acetyl-CoA (M00036)
* CMP-KDO biosynthesis, ribulose-5P => CMP-KDO (M00063)
* ADP-LDmanHep biosynthesis, sedoheptulose-7P => ADP-LDmanHep (M00064)
* NADH:quinone oxidoreductase, prokaryotes (M00144)
* Citrate cycle, first carbon oxidation, oxaloacetate => 2-oxoglutarate (M00010)
* Citrate cycle, second carbon oxidation, 2-oxoglutarate => oxaloacetate (M00011)
* Glyoxylate cycle (M00012)
* Glycolysis, core module involving three-carbon compounds (M00002)
* Gluconeogenesis, oxaloacetate => fructose-6P (M00003)
* Glycolysis (Embden-Meyerhof pathway), glucose => pyruvate (M00001)
* Pentose phosphate pathway, non-oxidative phase, fructose-6P => ribose-5P (M00007)
* Lysine biosynthesis, succinyl-DAP pathway, aspartate => lysine (M00016)
* Cobalamin biosynthesis, cobyrinate a,c-diamide => cobalamin (M00122)
* Isoleucine biosynthesis, threonine => 2-oxobutanoate => isoleucine (M00570)
* F-type ATPase, prokaryotes and chloroplasts (M00157)
* Leucine biosynthesis, 2-oxoisovalerate => 2-oxoisocaproate (M00432)
* Fatty acid biosynthesis, elongation (M00083)
* CAM (Crassulacean acid metabolism), light (M00169)
* Pyrimidine deoxyribonucleotide biosynthesis, UDP => dTTP (M00938)
* UDP-MurNAc biosynthesis, Fru-6P => UDP-MurNAc (M00995)
* PreQ1 biosynthesis, GTP => 7-Aminomethyl-7-deazaguanine (M00988)
* GDP-Man biosynthesis, Fru-6P => GDP-Man (M01000)
